# Mycolic acid biosynthesis - Bacillus spizizenii TU-B-10
KEGG pathway bst00074
Organism: Bacillus spizizenii TU-B-10 (Prokaryotes > Bacteria > Bacilli > Bacillus)
The steps and any description are KEGG's general ones. This genome's genes are matched to them by orthology.
Class: Metabolism > Lipid metabolism

Mycolic acids are alpha-alkyl, beta-hydroxy long-chain fatty acids, which are essential components of the cell walls of mycobacteria and related bacteria such as Nocardia and Rhodococcus. The structures of mycolic acids are composed of a meromycolic chain and an alpha-branch. Functional groups and carbon chain lengths vary depending on the genus, species and strain levels of bacteria. Corynebacteria also synthesize mycolic acids, called corynomycolic acids, which are shorter and less modified than mycobacterial mycolic acids. In mycobacteria, the biosynthetic pathway starts with de novo synthesis and elongation of fatty acids by FAS I and FAS II, respectively. FAS II products undergo further elongation, desaturation and modification to produce meromycolic acids, while carboxylation of very-long-chain acyl-CoA further elongated by FAS I yields carboxyacyl-CoA (alpha-branch). Mycolic beta-ketoester formed by condensation of the activated meromycolic chain and the carboxylated acyl chain, upon reduction, leads to the mature mycolate, TMM (trehalose monomycolate). Mycolyltransferase (Ag85) then catalyzes the transfer of a mycolate from TMM to the cell wall arabinogalactan and to other TMMs to form mAGP and TDM (trehalose dimycolate), respectively.

## Reactions
  Malonyl-CoA + Acyl-carrier protein => Malonyl-[acyl-carrier protein]. Malonyl-CoA + Acyl-carrier protein <=> CoA + Malonyl-[acyl-carrier protein] (R01626, EC 2.3.1.39). Catalysed by [acyl-carrier-protein] S-malonyltransferase: GYO_1940, GYO_2203.
  Apo-[acyl-carrier protein] => Acyl-carrier protein. CoA + Apo-[acyl-carrier protein] <=> Adenosine 3',5'-bisphosphate + Acyl-carrier protein (R01625, EC 2.7.8.7). Catalysed by holo-[acyl-carrier protein] synthase: acpS (GYO_0683).

## Other genes on the map
  acpP (GYO_1942): acyl carrier protein [K02078]
